Cardiolipin Biosynthesis CL(16:0/16:1(11Z)/18:1(9Z)/18:1(11Z)) (SMP0011649, PW012507)

Organism: Saccharomyces cerevisiae
Category: Metabolic

Summary
The biosynthesis of cardiolipin (CL) begins in the endoplasmic reticulum. Glycerone phosphate interacts with an NADPH resulting in the release of NADP and glycerol 3-phosphate. Glycerol 3-phosphate reacts with glycerol-3-phosphate O-acyltransferase resulting in the release of 1-acyl-sn-glycerol 3-phosphate (lysophosphatidic acid or LysoPA). The resulting compound reacts with an acyl-CoA via lysophosphatidate acyltransferase, resulting in the release of a phosphatidic acid (PA or 1,2-diacyl-sn-glycerol 3-phosphate). Phosphatidic acid is transported to the mitochondrial outer membrane. Once in, it gets transported into the mitochondrial inner membrane. The phosphatidic acid reacts with cytidine triphosphate through a phosphatidate cytidyltransferase resulting in the release of a CDP-diacylglycerol (CDP-DG). The resulting compound reacts with a glycerol 3-phosphate through a CDP-diacylglycerol-glycerol-3-phosphate 3-phosphatidyltransferase resulting in the release of cytidine monophosphate and phosphatidylglycerophosphate (PGP). PGP reacts with phosphatidylglycerophosphatase GEP4 resulting in the release of phosphatidylglycerol (PG). PG reacts with a CDP-DG through a cardiolipin synthase resulting in the release of CL and cytidine monophosphate. Cardiolipin remodelling begins with the removal of an acyl chain to form 1-monolysocardiolipin (1-MLCL) via the lipase Cld1p. This is followed by the enzyme Taz1p transferring an acyl chain from a phospholipid (e.g. phosphatidylcholine) to reform cardiolipin.

Proteins
Glycerol-3-phosphate O-acyltransferase 2 (GPT2, P36148); Glycerol-3-phosphate O-acyltransferase 1 (SCT1, P32784); acyl-CoA:lyso-phospholipid acyltransferase (ALE1, Q08548); Probable 1-acyl-sn-glycerol-3-phosphate acyltransferase (SLC1, P33333); Lipase 4 (TGL4, P36165); Lysophosphatidic acid:oleoyl-CoA acyltransferase 1 (LOA1, Q06508); Lipase 5 (TGL5, Q12043); CDP-diacylglycerol--glycerol-3-phosphate 3-phosphatidyltransferase (PGS1, P25578); Phosphatidate cytidylyltransferase, mitochondrial (TAM41, P53230); Phosphatidylglycerophosphatase GEP4, mitochondrial (GEP4, P38812); Protein UPS1, mitochondrial (UPS1, Q05776); Mitochondrial distribution and morphology protein 34 (MDM34, P53083); Phosphatidate cytidylyltransferase (CDS1, P38221); Mitochondrial distribution and morphology protein 35 (MDM35, O60200); Maintenance of mitochondrial morphology protein 1 (MMM1, P41800); Mitochondrial distribution and morphology protein 10 (MDM10, P18409); Mitochondrial distribution and morphology protein 12 (MDM12, Q92328); Cardiolipin synthase (CMP-forming) (CRD1, Q07560); lipase Cldp1 (CENPK1137D_3078, N1P9W4); transacylase Taz1p (CENPK1137D_1833, N1NWI7)

Metabolites
(2E)-Hexadecenoyl-CoA; 1-MLCL(0:0/16:0/16:0/16:0); 1-palmitoylglycerol 3-phosphate; 2-MLCL(16:0/16:0/16:0/0:0); CDP-DG(16:0/16:1(11Z)); CDP-DG(18:1(9Z)/18:1(11Z)); CL(16:0/16:1(11Z)/18:1(9Z)/18:1(11Z)); Coenzyme A; Cytidine monophosphate; Cytidine triphosphate; Glycerol 3-phosphate; Glycerone phosphate; Hydrogen Ion; NADP; NADPH; PA(16:0/16:1(11Z)); PG(16:0/16:1(11Z)); PGP(16:0/16:1(11Z)); Palmityl-CoA; Phosphate; Pyrophosphate; Water

Reactions
1. Hydrogen Ion + Glycerone phosphate + NADPH => NADP + Glycerol 3-phosphate
2. (2E)-Hexadecenoyl-CoA + Glycerol 3-phosphate => Coenzyme A + 1-palmitoylglycerol 3-phosphate; catalyst: Glycerol-3-phosphate O-acyltransferase (GPT2, SCT1)
3. Palmityl-CoA + 1-palmitoylglycerol 3-phosphate => Coenzyme A + PA(16:0/16:1(11Z)); catalyst: oleoyl-CoA: lysophosphatidate acyltransferase (LOA1, ALE1, TGL4, SLC1, TGL5)
4. Transport: PA(16:0/16:1(11Z)) [Mitochondrial Outer Membrane] => PA(16:0/16:1(11Z)) [Inner Membrane]; transporter: Ups1/Mdm35p heterodimer (UPS1, MDM35)
5. Transport: PA(16:0/16:1(11Z)) [Endoplasmic Reticulum] => PA(16:0/16:1(11Z)) [Mitochondrial Outer Membrane]; transporter: ERMES COMPLEX (MMM1, MDM12, MDM10, MDM34)
6. Cytidine triphosphate + PA(16:0/16:1(11Z)) + Hydrogen Ion => CDP-DG(16:0/16:1(11Z)) + Pyrophosphate; catalyst: Phosphatidate cytidylyltransferase (CDS1, TAM41); EC 2.7.7.41
7. CDP-DG(16:0/16:1(11Z)) + Glycerol 3-phosphate => Cytidine monophosphate + Hydrogen Ion + PGP(16:0/16:1(11Z)); catalyst: CDP-diacylglycerol--glycerol-3-phosphate 3-phosphatidyltransferase (PGS1); EC 2.7.8.5
8. Water + PGP(16:0/16:1(11Z)) => PG(16:0/16:1(11Z)) + Phosphate; catalyst: Phosphatidylglycerophosphatase GEP4, mitochondrial (GEP4); EC 3.1.3.27
9. PG(16:0/16:1(11Z)) + CDP-DG(18:1(9Z)/18:1(11Z)) => Cytidine monophosphate + CL(16:0/16:1(11Z)/18:1(9Z)/18:1(11Z)) + Hydrogen Ion; catalyst: Cardiolipin synthase (CMP-forming) (CRD1); EC 2.7.8.41
10. CL(16:0/16:1(11Z)/18:1(9Z)/18:1(11Z)) => CL(16:0/16:1(11Z)/18:1(9Z)/18:1(11Z)) (the change is not specified)
11. CL(16:0/16:1(11Z)/18:1(9Z)/18:1(11Z)) => 1-MLCL(0:0/16:0/16:0/16:0); catalyst: lipase Cldp1 (CENPK1137D_3078)
12. 1-MLCL(0:0/16:0/16:0/16:0) => 2-MLCL(16:0/16:0/16:0/0:0)
13. 2-MLCL(16:0/16:0/16:0/0:0) => 2-MLCL(16:0/16:0/16:0/0:0) (the change is not specified)
14. 2-MLCL(16:0/16:0/16:0/0:0) => CL(16:0/16:1(11Z)/18:1(9Z)/18:1(11Z)); catalyst: transacylase Taz1p (CENPK1137D_1833)

References
PMID 24184646